Path2Models BMID000000141460: C5-Branched dibasic acid metabolism
Organism: Methanobacterium sp. (strain SWAN-1)
6 reactions and 15 genes.
The model assigns no subsystems; reactions are grouped by the KEGG pathway of their KEGG reaction, so a group may be only a fragment of its pathway. Arrows are two-way because the pipeline did not curate directions.

1. R03898, EC 4.2.1.35
   H2O + citraconate(2-) <-> D-erythro-3-methylmalate(2-)  (intracellular)
   Genes: hacB [MSWAN_0676] or MSWAN_RS11475 [MSWAN_2313] or hacA [MSWAN_2314]

2. (2R,3S)-3-methylmalate:NAD+ oxidoreductase, EC 1.1.1.85, 1.1.1.n5
   NADH(2-) + CO(2) + 2-oxobutanoate <-> D-erythro-3-methylmalate(2-) + NAD(+)  (intracellular)
   Genes: MSWAN_RS11470 [MSWAN_2312]

3. (R)-2-Methylmalate hydro-lyase, EC 4.2.1.35
   H2O + citraconate(2-) <-> D-citramalate(2-)  (intracellular)
   Genes: hacB [MSWAN_0676] or MSWAN_RS11475 [MSWAN_2313] or hacA [MSWAN_2314] or MetaCyc_GHW8_690_MONOMER or MetaCyc_GHW8_2367_MONOMER

4. pyruvate:pyruvate acetaldehydetransferase (decarboxylating), EC 2.2.1.6, 4.1.3.18
   H(+) + 2 pyruvate <-> CO(2) + 2-acetyllactate  (intracellular)
   Genes: MSWAN_RS09055 [MSWAN_1836] or ilvN [MSWAN_2434] or MSWAN_RS12090 [MSWAN_2435] or MetaCyc_GHW8_2491_MONOMER or MetaCyc_GHW8_617_MONOMER or MetaCyc_GHW8_1870_MONOMER or MetaCyc_GHW8_2492_MONOMER

5. Itaconate:CoA ligase (ADP-forming), EC 6.2.1.5
   CoA + itaconate(2-) + ATP <-> itaconyl-CoA(5-) + ADP + phosphate  (intracellular)
   Genes: sucC [MSWAN_0223] or sucD [MSWAN_1730]

6. R03897
   H2O + citraconate(2-) <-> β-methyl-D-malate  (intracellular)
   Genes: MetaCyc_GHW8_2367_MONOMER